Phenylalanine metabolism in an organism or community that the file does not name
Subsystem of Methanobrevibacter_SEED_model (itsamit/Type-2-diabetes), a genome-scale metabolic model of an organism or community that the file does not name. It holds 5 reactions and 7 genes.
The model file names no subsystems; reactions are grouped by the subsystem or pathway that their identifiers have in BiGG, VMH, KEGG or MetaCyc, so a group may be only a fragment of its pathway.

1. 2-phenylacetamide amidohydrolase, EC 3.5.1.4
   H2O + H+ + 2-Phenylacetamide <=> NH3 + PACT  (cytosol_0)
   Genes: fig|6666666.858544.peg.502

2. 2 Hydroxy 6 oxonona 2 4 diene 1 9 dioate succinylhydrolase, EC 3.7.1.-, 3.7.1.14
   H2O + 2-Hydroxy-6-oxonona-2,4-diene-1,9-dioate => Succinate + H+ + Oxopent-4-enoate  (cytosol_0)
   Genes: fig|6666666.858544.peg.1269

3. 2-hydroxy-6-ketononotrienedioate hydrolase, EC 3.7.1.-, 3.7.1.14
   H2O + 2-Hydroxy-6-ketononatrienedioate => H+ + Fumarate + Oxopent-4-enoate  (cytosol_0)
   Genes: fig|6666666.858544.peg.1269

4. (S)-3-hydroxyacyl-CoA:NAD+ oxidoreductase, EC 1.1.1.157, 1.1.1.35
   NAD + 4 H+ + (3S)-3-Hydroxyadipyl-CoA <=> NADH + 3-Oxoadipyl-CoA  (cytosol_0)
   Genes: (fig|6666666.858544.peg.967 and unknown gene) or fig|6666666.858544.peg.967

5. L-Phenylalanine:2-oxoglutarate aminotransferase, EC 2.6.1.1, 2.6.1.5, 2.6.1.57
   2-Oxoglutarate + L-Phenylalanine <=> L-Glutamate + Phenylpyruvate  (cytosol_0)
   Genes: (fig|6666666.858544.peg.46 or fig|6666666.858544.peg.790 or fig|6666666.858544.peg.611) and fig|6666666.858544.peg.654

Genes: fig|6666666.858544.peg.502, fig|6666666.858544.peg.1269, fig|6666666.858544.peg.967, fig|6666666.858544.peg.46, fig|6666666.858544.peg.790, fig|6666666.858544.peg.611, fig|6666666.858544.peg.654